Brevundimonas-naejangsanensis (paromita98/RECONSTRUCTION-OF-GENOME-SCALE-METABOLIC-MODEL): adenosine nucleotides degradation II
Organism: Brevundimonas naejangsanensis
28 reactions.

reaction | equation | compartment | EC | gene rule | PMID
Adenosine 5'-monophosphate phosphohydrolase | H2O + AMP → Phosphate + Adenosine | cytosol | 3.1.3.5 | - | -
Adenosine aminohydrolase | H2O + H+ + Adenosine → NH3 + Inosine | cytosol | 3.5.4.4 | - | -
inosine:phosphate alpha-D-ribosyltransferase | Phosphate + Inosine ⇌ Ribose 1-phosphate + HYXN | cytosol | 2.4.2.1 | - | -
Deoxyinosine:orthophosphate ribosyltransferase | Phosphate + Deoxyinosine ⇌ HYXN + deoxyribose-1-phosphate | cytosol | 2.4.2.1 | - | -
Deoxyguanosine:orthophosphate ribosyltransferase | Phosphate + Deoxyguanosine ⇌ Guanine + deoxyribose-1-phosphate | cytosol | 2.4.2.1 | - | -
guanosine:phosphate alpha-D-ribosyltransferase | Phosphate + Guanosine ⇌ Ribose 1-phosphate + Guanine | cytosol | 2.4.2.1 | - | -
Adenosine:phosphate alpha-D-ribosyltransferase | Phosphate + Adenosine ⇌ Adenine + Ribose 1-phosphate | cytosol | 2.4.2.1 | - | -
Deoxyadenosine:orthophosphate ribosyltransferase | Phosphate + Deoxyadenosine ⇌ Adenine + deoxyribose-1-phosphate | cytosol | 2.4.2.1 | - | -
deoxyuridine:orthophosphate 2-deoxy-D-ribosyltransferase | Phosphate + Deoxyuridine ⇌ Uracil + deoxyribose-1-phosphate | cytosol | 2.4.2.1 | - | -
purine-nucleoside:phosphate ribosyltransferase | Phosphate + Nebularine ⇌ Ribose 1-phosphate + Purine | cytosol | 2.4.2.1 | - | -
Cytidine-5'-monophosphate phosphohydrolase | H2O + CMP → Phosphate + Cytidine | cytosol | 3.1.3.5 | - | -
Uridine 5'-monophosphate phosphohydrolase | H2O + UMP → Phosphate + Uridine | cytosol | 3.1.3.5 | - | -
Inosine 5'-monophosphate phosphohydrolase | H2O + IMP → Phosphate + Inosine | cytosol | 3.1.3.5 | - | -
Guanosine 5'-monophosphate phosphohydrolase | H2O + GMP → Phosphate + Guanosine | cytosol | 3.1.3.5 | - | -
Thymidylate 5'-phosphohydrolase | H2O + dTMP → Phosphate + Thymidine | cytosol | 3.1.3.5 | - | -
2'-Deoxycytidine 5'-monophosphate phosphohydrolase | H2O + dCMP → Phosphate + Deoxycytidine | cytosol | 3.1.3.5 | - | -
2'-Deoxyguanosine 5'-monophosphate phosphohydrolase | H2O + dGMP → Phosphate + Deoxyguanosine | cytosol | 3.1.3.5 | - | -
2'-Deoxyadenosine 5'-monophosphate phosphohydrolase | H2O + dAMP → Phosphate + Deoxyadenosine | cytosol | 3.1.3.5 | - | -
Deoxyadenosine aminohydrolase | H2O + H+ + Deoxyadenosine → NH3 + Deoxyinosine | cytosol | 3.5.4.4 | - | -
2'-Deoxyuridine 5'-monophosphate phosphohydrolase | H2O + dUMP → Phosphate + Deoxyuridine | cytosol | 3.1.3.5 | - | -
Nicotinamide ribonucleotide phosphohydrolase | H2O + Nicotinamide ribonucleotide → Phosphate + N-Ribosylnicotinamide | cytosol | 3.1.3.5 | - | -
N-Ribosylnicotinamide:orthophosphate ribosyltransferase | Phosphate + N-Ribosylnicotinamide → H+ + Nicotinamide + Ribose 1-phosphate | cytosol | 2.4.2.1 | - | -
Xanthosine 5'-phosphate phosphohydrolase | H2O + XMP → Phosphate + Xanthosine | cytosol | 3.1.3.5 | - | -
Xanthosine:orthophosphate ribosyltransferase | Phosphate + Xanthosine → Ribose 1-phosphate + XAN | cytosol | 2.4.2.1 | - | -
Nicotinate D-ribonucleotide phosphohydrolase | H2O + Nicotinate ribonucleotide → Phosphate + Nicotinate D-ribonucleoside | cytosol | 3.1.3.5 | - | -
Nicotinate D-ribonucleoside:orthophosphate ribosyltransferase | Phosphate + Nicotinate D-ribonucleoside → H+ + Ribose 1-phosphate + Niacin | cytosol | 2.4.2.1 | - | -
5'-ribonucleotide phosphohydrolase | H2O + 5'-Ribonucleotide → Phosphate + H+ + Ribonucleoside | cytosol | 3.1.3.5 | - | -
5'-nucleotidase (dIMP) | H2O + dIMP → Phosphate + Deoxyinosine | cytosol | 3.1.3.5 | - | -